# Biosynthesis of secondary metabolites - Stenotrophomonas forensis (part 1 of 2)
KEGG pathway sfoe01110
Organism: Stenotrophomonas forensis (Prokaryotes > Bacteria > other Gammaproteobacteria > Stenotrophomonas)
Genes are placed on KEGG's reference pathway by orthology. The organism may not use every step.
Only part of this genome's gene assignments is listed here.
Class: Pathway map

## Histidine biosynthesis, PRPP => histidine (module M00026, complete in this genome)
Step 1: 5-Phospho-alpha-D-ribose 1-diphosphate <=> 1-(5-Phospho-D-ribosyl)-ATP. 1-(5-Phospho-D-ribosyl)-ATP + Diphosphate <=> ATP + 5-Phospho-alpha-D-ribose 1-diphosphate (R01071, EC 2.4.2.17). Catalysed by ATP phosphoribosyltransferase: hisG (K5L94_10410).
Step 2: 1-(5-Phospho-D-ribosyl)-ATP <=> Phosphoribosyl-AMP. 1-(5-Phospho-D-ribosyl)-ATP + H2O <=> Phosphoribosyl-AMP + Diphosphate (R04035, EC 3.6.1.31). Catalysed by phosphoribosyl-AMP cyclohydrolase / phosphoribosyl-ATP pyrophosphohydrolase: hisIE (K5L94_10445).
Step 3: Phosphoribosyl-AMP <=> 5-(5-Phospho-D-ribosylaminoformimino)-1-(5-phosphoribosyl)-imidazole-4-carboxamide. Phosphoribosyl-AMP + H2O <=> 5-(5-Phospho-D-ribosylaminoformimino)-1-(5-phosphoribosyl)-imidazole-4-carboxamide (R04037, EC 3.5.4.19). Catalysed by phosphoribosyl-AMP cyclohydrolase / phosphoribosyl-ATP pyrophosphohydrolase: hisIE.
Step 4: 5-(5-Phospho-D-ribosylaminoformimino)-1-(5-phosphoribosyl)-imidazole-4-carboxamide <=> N-(5'-Phospho-D-1'-ribulosylformimino)-5-amino-1-(5''-phospho-D-ribosyl)-4-imidazolecarboxamide (R04640, EC 5.3.1.16). Catalysed by phosphoribosylformimino-5-aminoimidazole carboxamide ribotide isomerase: hisA (K5L94_10435).
Step 5: N-(5'-Phospho-D-1'-ribulosylformimino)-5-amino-1-(5''-phospho-D-ribosyl)-4-imidazolecarboxamide <=> D-erythro-1-(Imidazol-4-yl)glycerol 3-phosphate. N-(5'-Phospho-D-1'-ribulosylformimino)-5-amino-1-(5''-phospho-D-ribosyl)-4-imidazolecarboxamide + L-Glutamine <=> D-erythro-1-(Imidazol-4-yl)glycerol 3-phosphate + 1-(5'-Phosphoribosyl)-5-amino-4-imidazolecarboxamide + L-Glutamate (R04558, EC 4.3.2.10). Catalysed by imidazole glycerol-phosphate synthase subunit HisF: hisF (K5L94_10440); imidazole glycerol-phosphate synthase subunit HisH: hisH (K5L94_10430).
Step 6: D-erythro-1-(Imidazol-4-yl)glycerol 3-phosphate <=> 3-(Imidazol-4-yl)-2-oxopropyl phosphate. D-erythro-1-(Imidazol-4-yl)glycerol 3-phosphate <=> 3-(Imidazol-4-yl)-2-oxopropyl phosphate + H2O (R03457, EC 4.2.1.19). Catalysed by imidazoleglycerol-phosphate dehydratase / histidinol-phosphatase: hisB (K5L94_10425).
Step 7: 3-(Imidazol-4-yl)-2-oxopropyl phosphate <=> L-Histidinol phosphate. Reaction R03243.
Step 8: L-Histidinol phosphate <=> L-Histidinol. L-Histidinol phosphate + H2O <=> L-Histidinol + Orthophosphate (R03013, EC 3.1.3.15). Catalysed by imidazoleglycerol-phosphate dehydratase / histidinol-phosphatase: hisB.
Step 9: L-Histidinol <=> L-Histidinal. L-Histidinol + NAD+ <=> L-Histidinal + NADH + H+ (R03012, EC 1.1.1.23). Catalysed by histidinol dehydrogenase: hisD (K5L94_10415).
Step 10: L-Histidinal <=> L-Histidine. L-Histidinal + H2O + NAD+ <=> L-Histidine + NADH + H+ (R01163, EC 1.1.1.23). Catalysed by histidinol dehydrogenase: hisD.

## Heme biosynthesis, plants and bacteria, glutamate => heme (module M00121, complete in this genome)
Step 1: L-Glutamate <=> L-Glutamyl-tRNA(Glu). tRNA(Glu) + L-Glutamate + ATP <=> L-Glutamyl-tRNA(Glu) + Diphosphate + AMP (R05578, EC 6.1.1.17). Catalysed by glutamyl-tRNA synthetase: gltX (K5L94_06765).
Step 2: L-Glutamyl-tRNA(Glu) <=> (S)-4-Amino-5-oxopentanoate. L-Glutamyl-tRNA(Glu) + NADPH + H+ <=> (S)-4-Amino-5-oxopentanoate + tRNA(Glu) + NADP+ (R04109, EC 1.2.1.70). Catalysed by glutamyl-tRNA reductase: hemA (K5L94_03770).
Step 3: (S)-4-Amino-5-oxopentanoate <=> 5-Aminolevulinate. 5-Aminolevulinate <=> (S)-4-Amino-5-oxopentanoate (R02272, EC 5.4.3.8). Catalysed by glutamate-1-semialdehyde 2,1-aminomutase: hemL (K5L94_18190).
Step 4: 5-Aminolevulinate <=> Porphobilinogen. 2 5-Aminolevulinate <=> Porphobilinogen + 2 H2O (R00036, EC 4.2.1.24). Catalysed by porphobilinogen synthase: hemB (K5L94_21115).
Step 5: Porphobilinogen <=> Hydroxymethylbilane. 4 Porphobilinogen + H2O <=> Hydroxymethylbilane + 4 Ammonia (R00084, EC 2.5.1.61). Catalysed by hydroxymethylbilane synthase: hemC (K5L94_19440).
Step 6: Hydroxymethylbilane <=> Uroporphyrinogen III. Reaction R03165.
Step 7: Uroporphyrinogen III <=> Coproporphyrinogen III. Uroporphyrinogen III <=> Coproporphyrinogen III + 4 CO2 (R03197, EC 4.1.1.37). Catalysed by uroporphyrinogen decarboxylase: hemE (K5L94_16895).
Step 8: Coproporphyrinogen III <=> Protoporphyrinogen IX. Coproporphyrinogen III + Oxygen <=> Protoporphyrinogen IX + 2 CO2 + 2 H2O (R03220, EC 1.3.3.3). Catalysed by coproporphyrinogen III oxidase: hemF (K5L94_21415). Alternatively: Coproporphyrinogen III + 2 S-Adenosyl-L-methionine <=> Protoporphyrinogen IX + 2 CO2 + 2 L-Methionine + 2 5'-Deoxyadenosine (R06895, EC 1.3.98.3). Catalysed by oxygen-independent coproporphyrinogen III oxidase: hemN (K5L94_08470).
Step 9: Protoporphyrinogen IX => Protoporphyrin. Reaction R03222 or R09489 or R12605.
Step 10: Protoporphyrin <=> Heme. Protoporphyrin + Fe2+ <=> Heme + 2 H+ (R00310, EC 4.98.1.1). Catalysed by protoporphyrin/coproporphyrin ferrochelatase: hemH (K5L94_21685).

## Valine/isoleucine biosynthesis, pyruvate => valine / 2-oxobutanoate => isoleucine (module M00019, complete in this genome)
Step 1: Pyruvate <=> (S)-2-Acetolactate. Reaction R00226.
Step 2: (S)-2-Acetolactate <=> 3-Hydroxy-3-methyl-2-oxobutanoic acid (R05071, EC 1.1.1.86). Catalysed by ketol-acid reductoisomerase: ilvC (K5L94_18390).
Step 3: 3-Hydroxy-3-methyl-2-oxobutanoic acid <=> (R)-2,3-Dihydroxy-3-methylbutanoate. (R)-2,3-Dihydroxy-3-methylbutanoate + NADP+ <=> 3-Hydroxy-3-methyl-2-oxobutanoic acid + NADPH + H+ (R04440, EC 1.1.1.86). Catalysed by ketol-acid reductoisomerase: ilvC.
* Alternative to steps 2-3: (S)-2-Acetolactate => (R)-2,3-Dihydroxy-3-methylbutanoate. (R)-2,3-Dihydroxy-3-methylbutanoate + NADP+ <=> (S)-2-Acetolactate + NADPH + H+ (R04439, EC 1.1.1.86). Catalysed by ketol-acid reductoisomerase: ilvC.
Step 4: (R)-2,3-Dihydroxy-3-methylbutanoate <=> 3-Methyl-2-oxobutanoic acid. (R)-2,3-Dihydroxy-3-methylbutanoate <=> 3-Methyl-2-oxobutanoic acid + H2O (R04441, EC 4.2.1.9). Catalysed by dihydroxy-acid dehydratase: ilvD (K5L94_21080).
Step 5: 3-Methyl-2-oxobutanoic acid <=> L-Valine. Reaction R01214.
Step 6: New starting compound: 2-Oxobutanoate <=> (S)-2-Aceto-2-hydroxybutanoate. Reaction R08648.
Step 7: (S)-2-Aceto-2-hydroxybutanoate <=> (R)-3-Hydroxy-3-methyl-2-oxopentanoate (R05069, EC 1.1.1.86). Catalysed by ketol-acid reductoisomerase: ilvC.
Step 8: (R)-3-Hydroxy-3-methyl-2-oxopentanoate <=> (R)-2,3-Dihydroxy-3-methylpentanoate. (R)-2,3-Dihydroxy-3-methylpentanoate + NADP+ <=> (R)-3-Hydroxy-3-methyl-2-oxopentanoate + NADPH + H+ (R05068, EC 1.1.1.86). Catalysed by ketol-acid reductoisomerase: ilvC.
Step 9: (R)-2,3-Dihydroxy-3-methylpentanoate <=> (S)-3-Methyl-2-oxopentanoic acid. (R)-2,3-Dihydroxy-3-methylpentanoate <=> (S)-3-Methyl-2-oxopentanoic acid + H2O (R05070, EC 4.2.1.9). Catalysed by dihydroxy-acid dehydratase: ilvD.
Step 10: (S)-3-Methyl-2-oxopentanoic acid <=> L-Isoleucine. Reaction R02199.

## Shikimate pathway, phosphoenolpyruvate + erythrose-4P => chorismate (module M00022, complete in this genome)
Step 1: Phosphoenolpyruvate + D-Erythrose 4-phosphate <=> 2-Dehydro-3-deoxy-D-arabino-heptonate 7-phosphate. Phosphoenolpyruvate + D-Erythrose 4-phosphate + H2O <=> 2-Dehydro-3-deoxy-D-arabino-heptonate 7-phosphate + Orthophosphate (R01826, EC 2.5.1.54). Catalysed by 3-deoxy-7-phosphoheptulonate synthase: K5L94_04060, K5L94_19810.
Step 2: 2-Dehydro-3-deoxy-D-arabino-heptonate 7-phosphate <=> 3-Dehydroquinate. 2-Dehydro-3-deoxy-D-arabino-heptonate 7-phosphate <=> 3-Dehydroquinate + Orthophosphate (R03083, EC 4.2.3.4). Catalysed by 3-dehydroquinate synthase: aroB (K5L94_16885).
Step 3: 3-Dehydroquinate <=> 3-Dehydroshikimate. 3-Dehydroquinate <=> 3-Dehydroshikimate + H2O (R03084, EC 4.2.1.10). Catalysed by 3-dehydroquinate dehydratase II: aroQ (K5L94_19995).
Step 4: 3-Dehydroshikimate <=> Shikimate. Shikimate + NADP+ <=> 3-Dehydroshikimate + NADPH + H+ (R02413, EC 1.1.1.25). Catalysed by shikimate dehydrogenase: aroE (K5L94_21100).
Step 5: Shikimate <=> Shikimate 3-phosphate. Reaction R02412.
Step 6: Shikimate 3-phosphate <=> 5-O-(1-Carboxyvinyl)-3-phosphoshikimate. Phosphoenolpyruvate + Shikimate 3-phosphate <=> Orthophosphate + 5-O-(1-Carboxyvinyl)-3-phosphoshikimate (R03460, EC 2.5.1.19). Catalysed by 3-phosphoshikimate 1-carboxyvinyltransferase: aroA (K5L94_14285).
Step 7: 5-O-(1-Carboxyvinyl)-3-phosphoshikimate <=> Chorismate. 5-O-(1-Carboxyvinyl)-3-phosphoshikimate <=> Chorismate + Orthophosphate (R01714, EC 4.2.3.5). Catalysed by chorismate synthase: aroC (K5L94_15975).

## Riboflavin biosynthesis, plants and bacteria, GTP => riboflavin/FMN/FAD (module M00125, complete in this genome)
Step 1: GTP <=> 2,5-Diamino-6-(5-phospho-D-ribosylamino)pyrimidin-4(3H)-one. GTP + 4 H2O <=> Formate + 2,5-Diamino-6-(5-phospho-D-ribosylamino)pyrimidin-4(3H)-one + 2 Orthophosphate (R00425, EC 3.5.4.25). Catalysed by GTP cyclohydrolase II: ribA (K5L94_19630); 3,4-dihydroxy 2-butanone 4-phosphate synthase / GTP cyclohydrolase II: ribB (K5L94_03035).
Step 2: 2,5-Diamino-6-(5-phospho-D-ribosylamino)pyrimidin-4(3H)-one <=> 5-Amino-6-(5'-phosphoribosylamino)uracil. 2,5-Diamino-6-(5-phospho-D-ribosylamino)pyrimidin-4(3H)-one + H2O <=> 5-Amino-6-(5'-phosphoribosylamino)uracil + Ammonia (R03459, EC 3.5.4.26). Catalysed by diaminohydroxyphosphoribosylaminopyrimidine deaminase / 5-amino-6-(5-phosphoribosylamino)uracil reductase: ribD (K5L94_02970).
Step 3: 5-Amino-6-(5'-phosphoribosylamino)uracil <=> 5-Amino-6-(5'-phospho-D-ribitylamino)uracil. 5-Amino-6-(5'-phospho-D-ribitylamino)uracil + NADP+ <=> 5-Amino-6-(5'-phosphoribosylamino)uracil + NADPH + H+ (R03458, EC 1.1.1.193). Catalysed by diaminohydroxyphosphoribosylaminopyrimidine deaminase / 5-amino-6-(5-phosphoribosylamino)uracil reductase: ribD.
Step 4: 5-Amino-6-(5'-phospho-D-ribitylamino)uracil <=> 5-Amino-6-(1-D-ribitylamino)uracil. 5-Amino-6-(5'-phospho-D-ribitylamino)uracil + H2O <=> 5-Amino-6-(1-D-ribitylamino)uracil + Orthophosphate (R07280, EC 3.1.3.104). Catalysed by FMN hydrolase / 5-amino-6-(5-phospho-D-ribitylamino)uracil phosphatase: K5L94_01345.
Step 5: New starting compound: D-Ribulose 5-phosphate <=> L-3,4-Dihydroxybutan-2-one 4-phosphate. D-Ribulose 5-phosphate <=> L-3,4-Dihydroxybutan-2-one 4-phosphate + Formate (R07281, EC 4.1.99.12). Catalysed by 3,4-dihydroxy 2-butanone 4-phosphate synthase / GTP cyclohydrolase II: ribB.
Step 6: 5-Amino-6-(1-D-ribitylamino)uracil + L-3,4-Dihydroxybutan-2-one 4-phosphate <=> 6,7-Dimethyl-8-(D-ribityl)lumazine. 5-Amino-6-(1-D-ribitylamino)uracil + L-3,4-Dihydroxybutan-2-one 4-phosphate <=> 6,7-Dimethyl-8-(D-ribityl)lumazine + 2 H2O + Orthophosphate (R04457, EC 2.5.1.78). Catalysed by 6,7-dimethyl-8-ribityllumazine synthase: ribH (K5L94_03040).
Step 7: 6,7-Dimethyl-8-(D-ribityl)lumazine <=> Riboflavin. Reaction R00066.
Step 8: Riboflavin <=> FMN. Reaction R00549.
Step 9: FMN <=> FAD. Reaction R00161.

## Glyoxylate cycle (module M00012, complete in this genome)
Step 1: Acetyl-CoA + Oxaloacetate <=> Citrate. Citrate + CoA <=> Acetyl-CoA + H2O + Oxaloacetate (R00351, EC 2.3.3.1, 2.3.3.5). Catalysed by citrate synthase: K5L94_18010; 2-methylcitrate synthase: prpC (K5L94_16845).
Step 2: Citrate <=> cis-Aconitate. Citrate <=> cis-Aconitate + H2O (R01325, EC 4.2.1.3). Catalysed by aconitate hydratase 2 / 2-methylisocitrate dehydratase: acnB (K5L94_10850); aconitate hydratase A / 2-methylisocitrate dehydratase: acnA (K5L94_10835).
Step 3: cis-Aconitate <=> Isocitrate. Isocitrate <=> cis-Aconitate + H2O (R01900, EC 4.2.1.3). Catalysed by aconitate hydratase 2 / 2-methylisocitrate dehydratase: acnB; aconitate hydratase A / 2-methylisocitrate dehydratase: acnA.
Step 4: Isocitrate <=> Glyoxylate. Isocitrate <=> Succinate + Glyoxylate (R00479, EC 4.1.3.1). Catalysed by isocitrate/methylisocitrate lyase: aceA (K5L94_00960).
Step 5: Acetyl-CoA + Glyoxylate <=> (S)-Malate. (S)-Malate + CoA <=> Acetyl-CoA + H2O + Glyoxylate (R00472, EC 2.3.3.9). Catalysed by malate synthase: aceB (K5L94_00955).
Step 6: (S)-Malate <=> Oxaloacetate. Reaction R00342.

## Tryptophan biosynthesis, chorismate => tryptophan (module M00023, complete in this genome)
Step 1: Chorismate <=> Anthranilate. Chorismate + Ammonia <=> Anthranilate + Pyruvate + H2O (R00985, EC 4.1.3.27). Catalysed by anthranilate synthase component I: trpE (K5L94_20395). Alternatively: Chorismate + L-Glutamine <=> Anthranilate + Pyruvate + L-Glutamate (R00986, EC 4.1.3.27). Catalysed by anthranilate synthase component I: trpE.
Step 2: Anthranilate <=> N-(5-Phospho-D-ribosyl)anthranilate. Reaction R01073.
Step 3: N-(5-Phospho-D-ribosyl)anthranilate <=> 1-(2-Carboxyphenylamino)-1-deoxy-D-ribulose 5-phosphate. Reaction R03509.
Step 4: 1-(2-Carboxyphenylamino)-1-deoxy-D-ribulose 5-phosphate <=> Indoleglycerol phosphate. 1-(2-Carboxyphenylamino)-1-deoxy-D-ribulose 5-phosphate <=> Indoleglycerol phosphate + CO2 + H2O (R03508, EC 4.1.1.48). Catalysed by indole-3-glycerol phosphate synthase: trpC (K5L94_20375).
Step 5: Indoleglycerol phosphate <=> L-Tryptophan. L-Serine + Indoleglycerol phosphate <=> L-Tryptophan + D-Glyceraldehyde 3-phosphate + H2O (R02722, EC 4.2.1.20). Catalysed by tryptophan synthase alpha chain: trpA (K5L94_15900).

## dTDP-L-Rha biosynthesis, Glc-1P => dTDP-L-Rha (module M00793, complete in this genome)
Step 1: D-Glucose 1-phosphate <=> dTDP-glucose. dTTP + D-Glucose 1-phosphate <=> Diphosphate + dTDP-glucose (R02328, EC 2.7.7.24). Catalysed by glucose-1-phosphate thymidylyltransferase: rfbA (K5L94_02590).
Step 2: dTDP-glucose <=> dTDP-4-oxo-6-deoxy-D-glucose. dTDP-glucose <=> dTDP-4-oxo-6-deoxy-D-glucose + H2O (R06513, EC 4.2.1.46). Catalysed by dTDP-glucose 4,6-dehydratase: rfbB (K5L94_02585).
Step 3: dTDP-4-oxo-6-deoxy-D-glucose <=> dTDP-4-dehydro-beta-L-rhamnose (R06514, EC 5.1.3.13). Catalysed by dTDP-4-dehydrorhamnose 3,5-epimerase: rfbC (K5L94_02595).
Step 4: dTDP-4-dehydro-beta-L-rhamnose <=> dTDP-L-rhamnose. dTDP-L-rhamnose + NADP+ <=> dTDP-4-dehydro-beta-L-rhamnose + NADPH + H+ (R02777, EC 1.1.1.133). Catalysed by dTDP-4-dehydrorhamnose reductase: rfbD (K5L94_02600).

## Pantothenate biosynthesis, valine/L-aspartate => pantothenate (module M00119, complete in this genome)
Step 1: L-Valine <=> 3-Methyl-2-oxobutanoic acid. Reaction R01214.
Step 2: 3-Methyl-2-oxobutanoic acid <=> 2-Dehydropantoate. 5,10-Methylenetetrahydrofolate + 3-Methyl-2-oxobutanoic acid + H2O <=> Tetrahydrofolate + 2-Dehydropantoate (R01226, EC 2.1.2.11). Catalysed by 3-methyl-2-oxobutanoate hydroxymethyltransferase: panB (K5L94_09200).
Step 3: 2-Dehydropantoate <=> (R)-Pantoate. (R)-Pantoate + NADP+ <=> 2-Dehydropantoate + NADPH + H+ (R02472, EC 1.1.1.169). Catalysed by 2-dehydropantoate 2-reductase: panE (K5L94_21240).
Step 4: New starting compound: L-Aspartate <=> beta-Alanine. Reaction R00489.
Step 5: (R)-Pantoate + beta-Alanine <=> Pantothenate. ATP + (R)-Pantoate + beta-Alanine <=> AMP + Diphosphate + Pantothenate (R02473, EC 6.3.2.1). Catalysed by pantoate--beta-alanine ligase: panC (K5L94_09205).

## Leucine biosynthesis, 2-oxoisovalerate => 2-oxoisocaproate (module M00432, complete in this genome)
Step 1: 3-Methyl-2-oxobutanoic acid + Acetyl-CoA <=> alpha-Isopropylmalate. Reaction R01213.
Step 2: alpha-Isopropylmalate <=> (2R,3S)-3-Isopropylmalate. alpha-Isopropylmalate <=> 2-Isopropylmaleate + H2O (R03968, EC 4.2.1.33). Catalysed by 3-isopropylmalate/(R)-2-methylmalate dehydratase large subunit: leuC (K5L94_18420); 3-isopropylmalate/(R)-2-methylmalate dehydratase small subunit: leuD (K5L94_18425). Then: (2R,3S)-3-Isopropylmalate <=> 2-Isopropylmaleate + H2O (R04001, EC 4.2.1.33). Catalysed by 3-isopropylmalate/(R)-2-methylmalate dehydratase large subunit: leuC; 3-isopropylmalate/(R)-2-methylmalate dehydratase small subunit: leuD.
Step 3: (2R,3S)-3-Isopropylmalate => 4-Methyl-2-oxopentanoate. (2R,3S)-3-Isopropylmalate + NAD+ <=> (2S)-2-Isopropyl-3-oxosuccinate + NADH + H+ (R04426, EC 1.1.1.85). Catalysed by 3-isopropylmalate dehydrogenase: leuB (K5L94_18430). Then: 4-Methyl-2-oxopentanoate + CO2 <=> (2S)-2-Isopropyl-3-oxosuccinate (R01652). Non-enzymatic.

## Phenylalanine biosynthesis, chorismate => phenylpyruvate => phenylalanine (module M00024, complete in this genome)
Step 1: Chorismate <=> Prephenate (R01715, EC 5.4.99.5). Catalysed by chorismate mutase / prephenate dehydratase: pheA (K5L94_14290).
Step 2: Prephenate <=> Phenylpyruvate. Prephenate <=> Phenylpyruvate + H2O + CO2 (R01373, EC 4.2.1.51). Catalysed by chorismate mutase / prephenate dehydratase: pheA.
Step 3: Phenylpyruvate <=> L-Phenylalanine. Reaction R00694.

## C5 isoprenoid biosynthesis, non-mevalonate pathway (module M00096, partly present)
Step 1: D-Glyceraldehyde 3-phosphate + Pyruvate <=> 1-Deoxy-D-xylulose 5-phosphate. Pyruvate + D-Glyceraldehyde 3-phosphate <=> 1-Deoxy-D-xylulose 5-phosphate + CO2 (R05636, EC 2.2.1.7). Catalysed by 1-deoxy-D-xylulose-5-phosphate synthase: dxs (K5L94_15535).
Step 2: 1-Deoxy-D-xylulose 5-phosphate <=> 2-C-Methyl-D-erythritol 4-phosphate. Reaction R05688.
Step 3: 2-C-Methyl-D-erythritol 4-phosphate <=> 4-(Cytidine 5'-diphospho)-2-C-methyl-D-erythritol. 2-C-Methyl-D-erythritol 4-phosphate + CTP <=> 4-(Cytidine 5'-diphospho)-2-C-methyl-D-erythritol + Diphosphate (R05633, EC 2.7.7.60). Catalysed by 2-C-methyl-D-erythritol 4-phosphate cytidylyltransferase: ispD (K5L94_08880).
Step 4: 4-(Cytidine 5'-diphospho)-2-C-methyl-D-erythritol <=> 2-Phospho-4-(cytidine 5'-diphospho)-2-C-methyl-D-erythritol. 4-(Cytidine 5'-diphospho)-2-C-methyl-D-erythritol + ATP <=> 2-Phospho-4-(cytidine 5'-diphospho)-2-C-methyl-D-erythritol + ADP (R05634, EC 2.7.1.148). Catalysed by 4-diphosphocytidyl-2-C-methyl-D-erythritol kinase: ispE (K5L94_03785).
Step 5: 2-Phospho-4-(cytidine 5'-diphospho)-2-C-methyl-D-erythritol <=> 2-C-Methyl-D-erythritol 2,4-cyclodiphosphate. 2-Phospho-4-(cytidine 5'-diphospho)-2-C-methyl-D-erythritol <=> 2-C-Methyl-D-erythritol 2,4-cyclodiphosphate + CMP (R05637, EC 4.6.1.12). Catalysed by 2-C-methyl-D-erythritol 2,4-cyclodiphosphate synthase: ispF (K5L94_08885).
Step 6: 2-C-Methyl-D-erythritol 2,4-cyclodiphosphate <=> 1-Hydroxy-2-methyl-2-butenyl 4-diphosphate. 2-C-Methyl-D-erythritol 2,4-cyclodiphosphate + 2 Reduced ferredoxin <=> 1-Hydroxy-2-methyl-2-butenyl 4-diphosphate + H2O + 2 Oxidized ferredoxin (R08689, EC 1.17.7.1). Catalysed by (E)-4-hydroxy-3-methylbut-2-enyl-diphosphate synthase: ispG (K5L94_09245). Alternatively: 1-Hydroxy-2-methyl-2-butenyl 4-diphosphate + H2O + Oxidized flavodoxin <=> 2-C-Methyl-D-erythritol 2,4-cyclodiphosphate + Reduced flavodoxin (R10859, EC 1.17.7.3). Catalysed by (E)-4-hydroxy-3-methylbut-2-enyl-diphosphate synthase: ispG.
Step 7: 1-Hydroxy-2-methyl-2-butenyl 4-diphosphate <=> Isopentenyl diphosphate. 1-Hydroxy-2-methyl-2-butenyl 4-diphosphate + 2 Reduced ferredoxin + 2 H+ <=> Isopentenyl diphosphate + 2 Oxidized ferredoxin + H2O (R05884, EC 1.17.7.4). Catalysed by 4-hydroxy-3-methylbut-2-en-1-yl diphosphate reductase: ispH (K5L94_05885).
Step 8: Isopentenyl diphosphate <=> Dimethylallyl diphosphate. Reaction R01123.

## Lysine biosynthesis, DAP aminotransferase pathway, aspartate => lysine (module M00527, partly present)
Step 1: L-Aspartate <=> 4-Phospho-L-aspartate. ATP + L-Aspartate <=> ADP + 4-Phospho-L-aspartate (R00480, EC 2.7.2.4). Catalysed by bifunctional aspartokinase / homoserine dehydrogenase 1: thrA (K5L94_10375).
Step 2: 4-Phospho-L-aspartate <=> L-Aspartate 4-semialdehyde. L-Aspartate 4-semialdehyde + Orthophosphate + NADP+ <=> 4-Phospho-L-aspartate + NADPH + H+ (R02291, EC 1.2.1.11). Catalysed by aspartate-semialdehyde dehydrogenase: K5L94_15965.
Step 3: L-Aspartate 4-semialdehyde <=> (2S,4S)-4-Hydroxy-2,3,4,5-tetrahydrodipicolinate. Reaction R10147.
Step 4: (2S,4S)-4-Hydroxy-2,3,4,5-tetrahydrodipicolinate <=> 2,3,4,5-Tetrahydrodipicolinate. 2,3,4,5-Tetrahydrodipicolinate + NAD+ + H2O <=> (2S,4S)-4-Hydroxy-2,3,4,5-tetrahydrodipicolinate + NADH + H+ (R04198, EC 1.17.1.8). Catalysed by 4-hydroxy-tetrahydrodipicolinate reductase: dapB (K5L94_10675). Alternatively: 2,3,4,5-Tetrahydrodipicolinate + NADP+ + H2O <=> (2S,4S)-4-Hydroxy-2,3,4,5-tetrahydrodipicolinate + NADPH + H+ (R04199, EC 1.17.1.8). Catalysed by 4-hydroxy-tetrahydrodipicolinate reductase: dapB.
Step 5: 2,3,4,5-Tetrahydrodipicolinate <=> LL-2,6-Diaminoheptanedioate. Reaction R07613.
Step 6: LL-2,6-Diaminoheptanedioate <=> meso-2,6-Diaminoheptanedioate (R02735, EC 5.1.1.7). Catalysed by diaminopimelate epimerase: dapF (K5L94_19170).
Step 7: meso-2,6-Diaminoheptanedioate <=> L-Lysine. Reaction R00451.

## Ubiquinone biosynthesis, prokaryotes, chorismate (+ polyprenyl-PP) => ubiquinol (module M00117, partly present)
Step 1: Chorismate <=> 4-Hydroxybenzoate. Reaction R01302.
Step 2: 4-Hydroxybenzoate + all-trans-Polyprenyl diphosphate <=> 4-Hydroxy-3-polyprenylbenzoate. all-trans-Polyprenyl diphosphate + 4-Hydroxybenzoate <=> 4-Hydroxy-3-polyprenylbenzoate + Diphosphate (R05000, EC 2.5.1.39). Catalysed by 4-hydroxybenzoate polyprenyltransferase: ubiA (K5L94_20840).
Step 3: 4-Hydroxy-3-polyprenylbenzoate <=> 2-Polyprenylphenol. Reaction R04985.
Step 4: 2-Polyprenylphenol <=> 2-Polyprenyl-6-hydroxyphenol. Reaction R08768.
Step 5: 2-Polyprenyl-6-hydroxyphenol <=> 2-Polyprenyl-6-methoxyphenol. 2-Polyprenyl-6-hydroxyphenol + S-Adenosyl-L-methionine <=> 2-Polyprenyl-6-methoxyphenol + S-Adenosyl-L-homocysteine (R08769, EC 2.1.1.222). Catalysed by 2-polyprenyl-6-hydroxyphenyl methylase / 3-demethylubiquinone-9 3-methyltransferase: ubiG (K5L94_15335).
Step 6: 2-Polyprenyl-6-methoxyphenol <=> 2-Methoxy-6-all-trans-polyprenyl-1,4-benzoquinol. 2-Polyprenyl-6-methoxyphenol + Oxygen <=> 2-Methoxy-6-all-trans-polyprenyl-1,4-benzoquinol + H2O (R12658, EC 1.14.13.-). Catalysed by 2-octaprenyl-6-methoxyphenol hydroxylase: ubiH (K5L94_03545).
Step 7: 2-Methoxy-6-all-trans-polyprenyl-1,4-benzoquinol <=> 5-Methoxy-2-methyl-3-(all-trans-polyprenyl)benzene-1,4-diol. S-Adenosyl-L-methionine + 2-Methoxy-6-all-trans-polyprenyl-1,4-benzoquinol <=> S-Adenosyl-L-homocysteine + 5-Methoxy-2-methyl-3-(all-trans-polyprenyl)benzene-1,4-diol (R09737, EC 2.1.1.201). Catalysed by demethylmenaquinone methyltransferase / 2-methoxy-6-polyprenyl-1,4-benzoquinol methylase: ubiE (K5L94_19095).
Step 8: 5-Methoxy-2-methyl-3-(all-trans-polyprenyl)benzene-1,4-diol <=> 3-Demethylubiquinol. Reaction R12067.
Step 9: 3-Demethylubiquinol <=> Ubiquinol. S-Adenosyl-L-methionine + 3-Demethylubiquinol <=> S-Adenosyl-L-homocysteine + Ubiquinol (R12657, EC 2.1.1.64). Catalysed by 2-polyprenyl-6-hydroxyphenyl methylase / 3-demethylubiquinone-9 3-methyltransferase: ubiG.

## Threonine biosynthesis, aspartate => homoserine => threonine (module M00018, partly present)
Step 1: L-Aspartate <=> 4-Phospho-L-aspartate. Reaction R00480 (thrA), as in step 1 of module M00527.
Step 2: 4-Phospho-L-aspartate <=> L-Aspartate 4-semialdehyde. Reaction R02291 (K5L94_15965), as in step 2 of module M00527.
Step 3: L-Aspartate 4-semialdehyde <=> L-Homoserine. L-Homoserine + NAD+ <=> L-Aspartate 4-semialdehyde + NADH + H+ (R01773, EC 1.1.1.3). Catalysed by bifunctional aspartokinase / homoserine dehydrogenase 1: thrA. Alternatively: L-Homoserine + NADP+ <=> L-Aspartate 4-semialdehyde + NADPH + H+ (R01775, EC 1.1.1.3). Catalysed by bifunctional aspartokinase / homoserine dehydrogenase 1: thrA.
Step 4: L-Homoserine <=> O-Phospho-L-homoserine. Reaction R01771.
Step 5: O-Phospho-L-homoserine <=> L-Threonine. O-Phospho-L-homoserine + H2O <=> L-Threonine + Orthophosphate (R01466, EC 4.2.3.1). Catalysed by threonine synthase: thrC (K5L94_10385).

## Further reactions
* 2-Phosphoglycolate <=> Glycolate. 2-Phosphoglycolate + H2O <=> Glycolate + Orthophosphate (R01334, EC 3.1.3.18). Catalysed by phosphoglycolate phosphatase: K5L94_17815.
* Hydrogen peroxide <=> Oxygen. 2 Hydrogen peroxide <=> Oxygen + 2 H2O (R00009, EC 1.11.1.6). Catalysed by catalase: K5L94_01335, K5L94_06155.
* Hydroxypyruvate <=> D-Glycerate. D-Glycerate + NAD+ <=> Hydroxypyruvate + NADH + H+ (R01388, EC 1.1.1.81). Catalysed by glyoxylate/hydroxypyruvate/2-ketogluconate reductase: K5L94_15970.
* Hydroxypyruvate <=> D-Glycerate. D-Glycerate + NADP+ <=> Hydroxypyruvate + NADPH + H+ (R01392, EC 1.1.1.79, 1.1.1.81). Catalysed by glyoxylate/hydroxypyruvate/2-ketogluconate reductase: K5L94_15970.
* Glycine <=> Ammonia. Glycine + Tetrahydrofolate + NAD+ <=> 5,10-Methylenetetrahydrofolate + Ammonia + CO2 + NADH + H+ (R01221, EC 1.4.1.27). Catalysed by glycine cleavage system P protein (glycine dehydrogenase): gcvP (K5L94_16705); glycine cleavage system T protein (aminomethyltransferase): gcvT (K5L94_17055); glycine cleavage system H protein: gcvH (K5L94_17050).
